One subsystem of AGORA2 Parabacteroides johnsonii DSM 18315, a genome-scale metabolic model of Parabacteroides johnsonii DSM 18315, version 2.01: 24 reactions and 32 genes.
Reactions are grouped by the subsystem they have in other AGORA2 strains.

1. Acetyl Coenzyme A Synthetase, EC 6.2.1.1
   Acetate + ATP + CoA -> Acetyl-CoA + AMP + Diphosphate  (cytoplasm)
   Genes: 537006.5.peg.2517

2. pyruvate dehydrogenase (dihydrolipoamide) reversible, EC 2.3.1.12
   S-Acetyldihydrolipoamide + CoA <-> Acetyl-CoA + dihydrolipoamide  (cytoplasm)
   Genes: 537006.5.peg.1821

3. pyruvate dehydrogenase (dihydrolipoamide dehydrogenase), EC 1.8.1.4
   dihydrolipoamide + NAD+ -> H+ + lipoamide + NADH  (cytoplasm)
   Genes: 537006.5.peg.1035 or 537006.5.peg.1823 or 537006.5.peg.522

4. alcohol dehydrogenase (ethanol), EC 1.1.1.1, 1.1.1.71
   Ethanol + NAD+ <-> Acetaldehyde + H+ + NADH  (cytoplasm)
   Genes: 537006.5.peg.3089

5. Enolase, EC 4.2.1.11
   D-Glycerate 2-phosphate <-> H2O + Phosphoenolpyruvate  (cytoplasm)
   Genes: 537006.5.2201_3.peg or 537006.5.2202_3.peg or 537006.5.3715_3.peg

6. Pyruvate Kinase, EC 2.7.1.40
   ADP + H+ + Phosphoenolpyruvate -> ATP + Pyruvate  (cytoplasm)
   Genes: 537006.5.138_36.peg

7. Pyruvate,phosphate dikinase., EC 2.7.9.1
   ATP + phosphate + Pyruvate -> AMP + H+ + Phosphoenolpyruvate + Diphosphate  (cytoplasm)
   Genes: 537006.5.peg.1387 and 537006.5.peg.1388

8. aldose 1-epimerase (glucose), reversible, EC 5.1.3.3
   beta D-glucose <-> D-glucose  (cytoplasm)
   Genes: 537006.5.peg.3337 or 537006.5.peg.993

9. Hexokinase (D-Glucose:ATP), EC 2.7.1.1, 2.7.1.2
   ATP + D-glucose -> ADP + D-Glucose 6-phosphate + H+  (cytoplasm)
   Genes: 537006.5.peg.3317

10. alpha-D-Glucose 6-phosphate ketol-isomerase, EC 5.3.1.9
   D-Glucose 6-phosphate <-> beta-D-glucose 6-phosphate  (cytoplasm)
   Genes: 537006.5.peg.2231

11. beta-D-Glucose 6-phosphate ketol-isomerase, EC 5.3.1.9
   beta-D-glucose 6-phosphate <-> D-Fructose 6-phosphate  (cytoplasm)
   Genes: 537006.5.peg.2231

12. Phosphofructokinase, EC 2.7.1.11
   ATP + D-Fructose 6-phosphate -> ADP + D-Fructose 1,6-bisphosphate + H+  (cytoplasm)
   Genes: 537006.5.3345_22.peg or 537006.5.621_22.peg

13. Fructose-Bisphosphate Aldolase, EC 4.1.2.13
   D-Fructose 1,6-bisphosphate <-> Dihydroxyacetone phosphate + Glyceraldehyde 3-phosphate  (cytoplasm)
   Genes: 537006.5.2339_5.peg or 537006.5.2716_4.peg

14. Triose-Phosphate Isomerase, EC 5.3.1.1
   Dihydroxyacetone phosphate <-> Glyceraldehyde 3-phosphate  (cytoplasm)
   Genes: 537006.5.3758_45.peg

15. Glyceraldehyde-3-Phosphate Dehydrogenase, EC 1.2.1.12, 1.2.1.59
   Glyceraldehyde 3-phosphate + NAD+ + phosphate <-> 3-Phospho-D-glyceroyl phosphate + H+ + NADH  (cytoplasm)
   Genes: 537006.5.2377_11.peg

16. Phosphoglycerate Kinase, EC 2.7.2.3
   3-Phospho-D-glycerate + ATP <-> 3-Phospho-D-glyceroyl phosphate + ADP  (cytoplasm)
   Genes: 537006.5.1079_30.peg

17. Fructose-Bisphosphatase, EC 3.1.3.11
   D-Fructose 1,6-bisphosphate + H2O -> D-Fructose 6-phosphate + phosphate  (cytoplasm)
   Genes: 537006.5.1147_9.peg

18. Pyrophosphate--fructose 6-phosphate 1-phosphotransferase, beta subunit (EC 2.7.1.90)
   D-Fructose 6-phosphate + Diphosphate -> D-Fructose 1,6-bisphosphate + H+ + phosphate  (cytoplasm)
   Genes: 537006.5.58_26.peg

19. Glucose-6-Phosphate Isomerase, EC 5.3.1.9
   D-Glucose 6-phosphate <-> D-Fructose 6-phosphate  (cytoplasm)
   Genes: 537006.5.2231_27.peg

20. phosphoglucomutase, EC 5.4.2.2
   beta D-Glucose 1-phosphate <-> beta-D-glucose 6-phosphate  (cytoplasm)
   Genes: 537006.5.peg.2232

21. Phosphoglucomutase, EC 5.4.2.2, 5.4.2.5, 5.4.2.8
   D-Glucose 1-phosphate <-> D-Glucose 6-phosphate  (cytoplasm)
   Genes: 537006.5.peg.3448

22. ATPD-glucose 6-phosphotransferase, EC 2.7.1.1
   ATP + beta D-glucose -> ADP + beta-D-glucose 6-phosphate + H+  (cytoplasm)
   Genes: 537006.5.peg.3317

23. Phosphofructokinase, EC 2.7.1.11
   ATP + D-Tagatose 6-phosphate -> ADP + H+ + D-Tagatose 1,6-biphosphate  (cytoplasm)
   Genes: 537006.5.peg.3345 or 537006.5.peg.621

24. Phosphoglycerate Mutase, EC 5.4.2.1, 5.4.2.11, 5.4.2.12
   D-Glycerate 2-phosphate <-> 3-Phospho-D-glycerate  (cytoplasm)
   Genes: 537006.5.2301_33.peg or 537006.5.2395_33.peg

Genes: 537006.5.peg.2517, 537006.5.peg.3089, 537006.5.2201_3.peg, 537006.5.2202_3.peg, 537006.5.3715_3.peg, 537006.5.2339_5.peg, 537006.5.2716_4.peg, 537006.5.1147_9.peg, 537006.5.peg.2231, 537006.5.peg.3337, 537006.5.peg.993, 537006.5.2377_11.peg, 537006.5.peg.3317, 537006.5.peg.1821, 537006.5.peg.1035, 537006.5.peg.1823, 537006.5.peg.522, 537006.5.3345_22.peg, 537006.5.621_22.peg, 537006.5.58_26.peg, 537006.5.peg.3345, 537006.5.peg.621, 537006.5.2231_27.peg, 537006.5.1079_30.peg, 537006.5.2301_33.peg, 537006.5.2395_33.peg, 537006.5.peg.3448, 537006.5.peg.2232, 537006.5.peg.1387, 537006.5.peg.1388, 537006.5.138_36.peg, 537006.5.3758_45.peg

Subsystem: Glycolysis/gluconeogenesis